One subsystem of Model Exported from COBRA Toolbox (hongzhonglu/yeast_GEM_multi_omics_analysis), a genome-scale metabolic model of Saccharomyces cerevisiae S288C: 16 reactions and 9 genes.

- acetyl-CoA + ACP1 ⇌ acetyl-ACP + coenzyme A in the cytoplasm. acetyl-CoA ACP transacylase, encoded by ACP1 [YKL192C].
- acetyl-CoA + ATP + bicarbonate → ADP + H+ + malonyl-CoA + phosphate in the cytoplasm. acetyl-CoA carboxylase, reaction, encoded by BPL1 [YDL141W] and ACC1 [YNR016C].
- acetyl-CoA + 21 H+ + 7 malonyl-CoA + 14 NADPH → 7 carbon dioxide + 7 coenzyme A + 7 H2O + 14 NADP(+) + palmitoyl-CoA in the cytoplasm. fatty-acyl-CoA synthase (n-C16:0CoA), encoded by FAS1 [YKL182W] and FAS2 [YPL231W].
- acetyl-CoA + 24 H+ + 8 malonyl-CoA + 16 NADPH → 8 carbon dioxide + 8 coenzyme A + 8 H2O + 16 NADP(+) + stearoyl-CoA in the cytoplasm. fatty-acyl-CoA synthase (n-C18:0CoA), encoded by FAS1 [YKL182W] and FAS2 [YPL231W].
- ATP + coenzyme A + myristate ⇌ AMP + diphosphate + myristoyl-CoA in the cytoplasm. fatty-acid--CoA ligase (tetradecanoate), encoded by FAA2 [YER015W].
- coenzyme A + ATP + myristate ⇌ myristoyl-CoA + AMP + diphosphate in the cytoplasm. fatty-acid--CoA ligase (tetradecanoate), ER membrane, encoded by FAA4 [YMR246W] or FAA1 [YOR317W].
- coenzyme A + ATP + palmitate ⇌ palmitoyl-CoA + AMP + diphosphate in the cytoplasm. fatty-acid--CoA ligase (hexadecanoate), ER membrane, encoded by FAA4 [YMR246W] or FAA1 [YOR317W].
- coenzyme A + ATP + palmitoleate ⇌ palmitoleoyl-CoA(4-) + AMP + diphosphate in the cytoplasm. fatty-acid--CoA ligase (hexadecenoate), ER membrane, encoded by FAA4 [YMR246W] or FAA1 [YOR317W].
- coenzyme A + ATP + stearate ⇌ stearoyl-CoA + AMP + diphosphate in the cytoplasm. fatty-acid--CoA ligase (octadecanoate), ER membrane, encoded by FAA4 [YMR246W] or FAA1 [YOR317W].
- coenzyme A + ATP + oleate ⇌ oleoyl-CoA + AMP + diphosphate in the cytoplasm. fatty-acid--CoA ligase (octadecenoate), ER membrane, encoded by FAA4 [YMR246W] or FAA1 [YOR317W].
- coenzyme A + ATP + myristate ⇌ diphosphate + AMP + myristoyl-CoA in the cytoplasm. fatty-acid--CoA ligase (tetradecanoate), lipid particle, encoded by FAA4 [YMR246W] or FAA1 [YOR317W].
- coenzyme A + ATP + palmitate ⇌ diphosphate + AMP + palmitoyl-CoA in the cytoplasm. fatty-acid--CoA ligase (hexadecanoate), lipid particle, encoded by FAA4 [YMR246W] or FAA1 [YOR317W].
- coenzyme A + ATP + palmitoleate ⇌ diphosphate + AMP + palmitoleoyl-CoA(4-) in the cytoplasm. fatty-acid--CoA ligase (hexadecenoate), lipid particle, encoded by FAA4 [YMR246W] or FAA1 [YOR317W].
- coenzyme A + ATP + stearate ⇌ diphosphate + AMP + stearoyl-CoA in the cytoplasm. fatty-acid--CoA ligase (octadecanoate), lipid particle, encoded by FAA4 [YMR246W] or FAA1 [YOR317W].
- coenzyme A + ATP + oleate ⇌ diphosphate + AMP + oleoyl-CoA in the cytoplasm. fatty-acid--CoA ligase (octadecenoate), lipid particle, encoded by FAA4 [YMR246W] or FAA1 [YOR317W].
- ATP + coenzyme A + (9Z,12Z)-octadecadienoate → AMP + diphosphate + trans-2,cis-9-octadecadienoyl-CoA in the cytoplasm. long-chain-fatty-acid---CoA ligase, encoded by FAA1 [YOR317W] or FAA2 [YER015W] or FAA4 [YMR246W] or FAA3 [YIL009W]. metabolites observed in metabolomics data (PR #156)

Genes: ACP1, BPL1, ACC1, FAA2, FAS1, FAS2, FAA4, FAA1, FAA3

Subsystem: Fatty acid biosynthesis